KB18 (AGStecher/OMM12-Resource): lactose degradation III
Organism: Acutalibacter muris
6 reactions and 1 gene.

1. Lactose galactohydrolase (rxn00816_c0), EC 3.2.1.23
   H2O + LACT → D-Glucose + Galactose  (cytosol)
   Genes: QQR28924_1
   KEGG R01100, R06114; MetaNetX MNXR101000

2. Lactose galactohydrolase (rxn15136_c0), EC 3.2.1.108
   H2O + beta-Lactose → beta-D-Glucose + beta D-Galactose  (cytosol)
   Genes: QQR28924_1

3. Lactose galactohydrolase (rxn15230_c0), EC 3.2.1.23
   H2O + LACT → Galactose + ALPHA-D-GLUCOSE  (cytosol)
   Genes: QQR28924_1

4. Lactose galactohydrolase (rxn15582_c0), EC 3.2.1.108
   H2O + LACT → beta D-Galactose + ALPHA-D-GLUCOSE  (cytosol)
   Genes: QQR28924_1

5. Lactase (rxn15588_c0), EC 3.2.1.108
   H2O + LACT → beta-D-Glucose + beta D-Galactose  (cytosol)
   Genes: QQR28924_1

6. Lactose galactohydrolase (rxn35560_c0), EC 3.2.1.108
   H2O + beta-Lactose → D-Glucose + Galactose  (cytosol)
   Genes: QQR28924_1